Cardiolipin Biosynthesis CL(i-13:0/a-15:0/i-12:0/a-15:0)[rac] (SMP0417600)

Organism: Mus musculus
Category: Metabolite Pathway / Metabolic

Reactions among these elements:
1. Dihydroxyacetone phosphate + NADH => Glycerol 3-phosphate + NAD; enzyme: Glycerol-3-phosphate dehydrogenase [NAD(+)], cytoplasmic (Gpd1)
2. Isotridecanoyl-CoA + Glycerol 3-phosphate => Coenzyme A + LysoPA(i-13:0/0:0); enzyme: Glycerol-3-phosphate acyltransferase
3. LysoPA(i-13:0/0:0) + Anteisopentadecanoyl-CoA => PA(i-13:0/a-15:0) + Coenzyme A; enzyme: 1-Acyl-sn-glycerol-3-phosphate acyltransferase epsilon
4. Cytidine triphosphate + PA(i-13:0/a-15:0) => Pyrophosphate + CDP-DG(i-13:0/a-15:0); enzyme: Phosphatidate cytidylyltransferase 2
5. CDP-DG(i-13:0/a-15:0) + Glycerol 3-phosphate => PGP(i-13:0/a-15:0) + Cytidine monophosphate; enzyme: CDP-diacylglycerol--glycerol-3-phosphate 3-phosphatidyltransferase, mitochondrial

Proteins:
Glycerol-3-phosphate dehydrogenase [NAD(+)], cytoplasmic (Gpd1, P13707); Glycerol-3-phosphate dehydrogenase [NAD(+)], cytoplasmic (Gpd1, Q5DTS5); 1-Acyl-sn-glycerol-3-phosphate acyltransferase epsilon (Agpat5, Q9D1E8); 1-acyl-sn-glycerol-3-phosphate acyltransferase epsilon (Agpat5, Q8CGN6); Phosphatidate cytidylyltransferase 2 (Cds2, Q99L43); Phosphatidate cytidylyltransferase 2 (Cds2, Q6NSU1); CDP-diacylglycerol--glycerol-3-phosphate 3-phosphatidyltransferase, mitochondrial (Pgs1, Q8BHF7); CDP-diacylglycerol--glycerol-3-phosphate 3-phosphatidyltransferase, mitochondrial (Pgs1, Q8R4R7); Phosphatidylglycerophosphatase and protein-tyrosine phosphatase 1 (Ptpmt1, Q66GT5); Phosphatidylglycerophosphatase and protein-tyrosine phosphatase 1 (Ptpmt1, Q9D622); Glycerol-3-phosphate acyltransferase; Cardiolipin synthase

Genes in the diagram:
Gpam, Crls1

Metabolites:
Anteisopentadecanoyl-CoA; CDP-DG(i-12:0/a-15:0); CDP-DG(i-13:0/a-15:0); Coenzyme A; Cytidine monophosphate; Cytidine triphosphate; Dihydroxyacetone phosphate; Glycerol 3-phosphate; Hydrogen Ion; Isotridecanoyl-CoA; LysoPA(i-13:0/0:0); NAD; NADH; PA(i-13:0/a-15:0); PG(16:0/16:0); PGP(i-13:0/a-15:0); Phosphate; Pyrophosphate; Water

Description:
Cardiolipin (CL) is an important component of the inner mitochondrial membrane where it constitutes about 20% of the total lipid composition. It is essential for the optimal function of numerous enzymes that are involved in mitochondrial energy metabolism (Wikipedia). Cardiolipin biosynthesis occurs mainly in the mitochondria, but there also exists an alternative synthesis route for CDP-diacylglycerol that takes place in the endoplasmic reticulum. This second route may supplement this pathway. All membrane-localized enzymes are coloured dark green in the image. First, dihydroxyacetone phosphate (or glycerone phosphate) from glycolysis is used by the cytosolic enzyme glycerol-3-phosphate dehydrogenase [NAD(+)] to synthesize sn-glycerol 3-phosphate. Second, the mitochondrial outer membrane enzyme glycerol-3-phosphate acyltransferase esterifies an acyl-group to the sn-1 position of sn-glycerol 3-phosphate to form 1-acyl-sn-glycerol 3-phosphate (lysophosphatidic acid or LPA). Third, the enzyme 1-acyl-sn-glycerol-3-phosphate acyltransferase converts LPA into phosphatidic acid (PA or 1,2-diacyl-sn-glycerol 3-phosphate) by esterifying an acyl-group to the sn-2 position of the glycerol backbone. PA is then transferred to the inner mitochondrial membrane to continue cardiolipin synthesis. Fourth, magnesium-dependent phosphatidate cytidylyltransferase catalyzes the conversion of PA into CDP-diacylglycerol. Fifth, CDP-diacylglycerol--glycerol-3-phosphate 3-phosphatidyltransferase synthesizes phosphatidylglycerophosphate (PGP). Sixth, phosphatidylglycerophosphatase and protein-tyrosine phosphatase dephosphorylates PGP to form phosphatidylglycerol (PG). Last, cardiolipin synthase catalyzes the synthesis of cardiolipin by transferring a phosphatidyl group from a second CDP-diacylglycerol to PG. It requires a divalent metal cation cofactor.

References:
PMID 3027100, PMID 3755721, PMID 3015943, PMID 1721057, PMID 16682971, PMID 16141072